Arginine and proline metabolism in Acinetobacter ursingii NIPH 706
Subsystem of 1217716.3 (emmamglass/ProbioticsAndWomensHealth), a genome-scale metabolic model of Acinetobacter ursingii NIPH 706. It holds 26 reactions and 28 genes.
The model file names no subsystems; reactions are grouped by the subsystem or pathway that their identifiers have in BiGG, VMH, KEGG or MetaCyc, so a group may be only a fragment of its pathway.
The model names genes by KEGG entries, such as aug:URS_2668. These are probably homologs, not this organism's own genes.

- 4-Guanidinobutanamide + H2O → 4-Guanidinobutanoate + NH3 in the cytosol. 4-Guanidinobutanamide amidohydrolase (EC 3.5.1.4), encoded by aug:URS_2668 or vei:Veis_0353.
- (2S,4R)-2-amino-4-hydroxypentanedioate + 2-Oxoglutarate ⇌ (2R)-2-hydroxy-4-oxopentanedioate + L-Glutamate in the cytosol. L-erythro-4-Hydroxyglutamate:2-oxoglutarate aminotransferase (EC 2.6.1.1, 2.6.1.23), encoded by aug:URS_1773 or aug:URS_3250.
- Acetyl-CoA + L-Glutamate → N-Acetyl-L-glutamate + CoA + H+ in the cytosol. Amino-Acid N-Acetyltransferase (EC 2.3.1.1), encoded by odi:ODI_R2755 or aug:URS_1611 or aex:Astex_3822 or aug:URS_1167 or bsau:DWV08_06875.
- N-Acetylornithine + L-Glutamate ⇌ Ornithine + N-Acetyl-L-glutamate in the cytosol. 2-N-acetyl-L-ornithine:L-glutamate N-acetyltransferase (EC 2.3.1.35), encoded by aug:URS_1611.
- Ornithine + Carbamoylphosphate → Citrulline + Phosphate + H+ in the cytosol. Carbamoyl-phosphate:L-ornithine carbamoyltransferase (EC 2.1.3.3), encoded by aug:URS_2567.
- Ornithine → L-Proline + NH3 in the cytosol. L-Ornithine Ammonia-Lyase (Cyclizing; L-Proline-Forming) (EC 4.3.1.12), encoded by car:cauri_1343.
- L-Proline + NADP ⇌ NADPH + 2 H+ + 1-Pyrroline-5-carboxylate in the cytosol. 1-pyrroline-5-carboxylate reductase (EC 1.5.1.2), encoded by aug:URS_0247.
- NAD + L-Proline ⇌ NADH + 2 H+ + 1-Pyrroline-5-carboxylate in the cytosol. 1-pyrroline-5-carboxylate reductase (EC 1.5.1.2), encoded by aug:URS_0247.
- ATP + N-Acetyl-L-glutamate ⇌ ADP + n-acetylglutamyl-phosphate in the cytosol. ACETYLGLUTKIN-RXN (EC 2.7.2.8), encoded by aug:URS_1737.
- n-acetylglutamyl-phosphate + NADPH + H+ ⇌ NADP + Phosphate + 2-Acetamido-5-oxopentanoate in the cytosol. N-Acetyl-G-Glutamyl-Phosphate Reductase, Irreversible, Mitochondrial (EC 1.2.1.38), encoded by aug:URS_2562.
- 2-Oxoglutarate + N-Acetylornithine ⇌ 2-Acetamido-5-oxopentanoate + L-Glutamate in the cytosol. 2-N-acetyl-L-ornithine:2-oxoglutarate 5-aminotransferase (EC 2.6.1.11), encoded by aug:URS_3033.
- Putrescine + ATP + L-Glutamate → gamma-L-Glutamylputrescine + ADP + Phosphate + H+ in the cytosol. glutamate putrescine ligase (EC 6.3.1.11), encoded by aug:URS_2283.
- H2O + O2 + gamma-L-Glutamylputrescine → gamma-glutamyl-gamma-butyraldehyde + NH3 + H2O2 in the cytosol. rxn05124 (EC 1.4.3.-, 1.4.3.M3), encoded by aug:URS_1305 or bac:BamMC406_5161.
- L-Glutamate5-semialdehyde + H2O + NAD ⇌ NADH + L-Glutamate + 2 H+ in the cytosol. L-Glutamate 5-semialdehyde:NAD+ oxidoreductase (EC 1.2.1.88, 1.5.1.12), encoded by aug:URS_2852.
- ATP + L-Glutamate ⇌ ADP + L-Glutamyl 5-phosphate in the cytosol. ATP-L-glutamate 5-phosphotransferase (EC 2.7.2.11), encoded by aug:URS_3238.
- L-Glutamyl 5-phosphate + NADPH + H+ → NADP + Phosphate + L-Glutamate5-semialdehyde in the cytosol. Glutamate-5-Semialdehyde Dehydrogenase, Glyoxysome (EC 1.2.1.41), encoded by aug:URS_0403.
- Acetyl-CoA + Putrescine → N-Acetylputrescine + CoA + H+ in the cytosol. Acetyl-Coa:Putrescine N-Acetyltransferase (EC 2.3.1.57), encoded by shv:AAT16_09325.
- H2O + O2 + N-Acetylputrescine → N4-Acetylaminobutanal + NH3 + H2O2 in the cytosol. N-Acetylputrescine:oxygen (EC 1.4.3.4), encoded by bpf:BpOF4_04265.
- H2O + NAD + N4-Acetylaminobutanal ⇌ 4-Acetamidobutanoate + NADH + 2 H+ in the cytosol. N4-Acetylaminobutanal:NAD+ oxidoreductase (EC 1.2.1.3), encoded by bxe:Bxe_A0172 or sld:T261_0279.
- 4-Hydroxy-L-glutamate + NADH + 2 H+ ⇌ L-4-Hydroxyglutamatesemialdehyde + H2O + NAD in the cytosol. L-erythro-4-Hydroxyglutamate:NAD+ oxidoreductase (EC 1.5.1.12, 1.5.99.8), encoded by aug:URS_2852.
- trans-4-Hydroxy-L-proline + NAD ⇌ 3-Hydroxy-L-1-pyrroline-5-carboxylate + NADH + 2 H+ in the cytosol. HPROa (EC 1.5.1.2), encoded by aug:URS_0247.
- NADP + trans-4-Hydroxy-L-proline ⇌ NADPH + 2 H+ + 3-Hydroxy-L-1-pyrroline-5-carboxylate in the cytosol. L-hydroxyproline dehydrogenase (NADP) (EC 1.5.1.2), encoded by aug:URS_0247.
- 4-Aminobutanal + H2O + NADP ⇌ GABA + NADPH + 2 H+ in the cytosol. 4-Aminobutyraldehyde:NAD+ oxidoreductase (EC 1.2.1.3), encoded by bxe:Bxe_A0172 or sld:T261_0279.
- H2O + NAD + 4-Aminobutanal ⇌ NADH + 2 H+ + GABA in the cytosol. 1-pyrroline dehydrogenase (EC 1.2.1.-, 1.2.1.19, 1.2.1.3), encoded by bxe:Bxe_A0172 or sld:T261_0279.
- ATP + Urea + H2CO3 ⇌ ADP + Phosphate + H+ + Allophanate in the cytosol. Urea:carbon-dioxide ligase (ADP-forming) (EC 6.3.4.6), encoded by aug:URS_1951.
- Allophanate + H2O + 3 H+ → 2 CO2 + 2 NH3 in the cytosol. Urea-1-carboxylate amidohydrolase (EC 3.5.1.54), encoded by ndp:E2C04_14660 or aug:URS_1953.